# Metabolic pathways - Halichoeres trimaculatus (threespot wrasse) (part 6 of 12)
KEGG pathway htc01100
Organism: Halichoeres trimaculatus (threespot wrasse) (Eukaryotes > Animals > Fishes > other Teleostei)
Projected from a reference pathway through KEGG orthologs, so not all of it need apply to this organism.
Only part of this genome's gene assignments is listed here.

[O-glycan biosynthesis, mucin type core (module M00056, partly present)]
Step 3: Thomsen-Friedenreich antigen <=> (Gal)1 (GalNAc)1 (GlcNAc)1 (Ser/Thr)1. UDP-N-acetyl-D-glucosamine + Thomsen-Friedenreich antigen <=> UDP + G00025 (R05912, EC 2.4.1.102). Catalysed by beta-1,3-galactosyl-O-glycosyl-glycoprotein beta-1,6-N-acetylglucosaminyltransferase: 141789945, 141791091; N-acetylglucosaminyltransferase 3, mucin type: gcnt3 (141796230); beta-1,6-N-acetylglucosaminyltransferase 4: 141788772, 141788773, 141788774, 141788775, gcnt4a (141790758), 141805745, 141805746, 141805747, 141805748, 141805778.
Step 4: From the product of step 1: Tn antigen <=> (GalNAc)1 (GlcNAc)1 (Ser/Thr)1. Reaction R05909.
Step 5: (GalNAc)1 (GlcNAc)1 (Ser/Thr)1 <=> (GalNAc)1 (GlcNAc)2 (Ser/Thr)1. UDP-N-acetyl-D-glucosamine + G00028 <=> UDP + G00029 (R05915, EC 2.4.1.148). Catalysed by N-acetylglucosaminyltransferase 3, mucin type: gcnt3.
Step 6: From the product of step 1: Tn antigen <=> (GalNAc)1 (GlcNAc)1 (Ser/Thr)1. UDP-N-acetyl-D-glucosamine + Tn antigen <=> UDP + G00031 (R05910, EC 2.4.1.102). Catalysed by beta-1,3-galactosyl-O-glycosyl-glycoprotein beta-1,6-N-acetylglucosaminyltransferase: 141789945, 141791091.

[Tyrosine degradation, tyrosine => homogentisate (module M00044, partly present)]
Step 1: L-Tyrosine <=> 3-(4-Hydroxyphenyl)pyruvate. L-Tyrosine + 2-Oxoglutarate <=> 3-(4-Hydroxyphenyl)pyruvate + L-Glutamate (R00734, EC 2.6.1.1, 2.6.1.5). Catalysed by tyrosine aminotransferase: tat; aspartate aminotransferase, cytoplasmic: 141785142, got1l1 (141790683), got1 (141794987); aspartate aminotransferase, mitochondrial: got2b (141787778). Alternatively: L-Tyrosine + H2O + Oxygen <=> 3-(4-Hydroxyphenyl)pyruvate + Ammonia + Hydrogen peroxide (R00729, EC 1.4.3.2). Catalysed by L-amino-acid oxidase: il4i1 (141797834), 141811246.
Step 2: 3-(4-Hydroxyphenyl)pyruvate <=> Homogentisate. Reaction R02521.
Step 3: Homogentisate <=> 4-Maleylacetoacetate. Homogentisate + Oxygen <=> 4-Maleylacetoacetate (R02519, EC 1.13.11.5). Catalysed by homogentisate 1,2-dioxygenase: hgd (141807646).
Step 4: 4-Maleylacetoacetate <=> 4-Fumarylacetoacetate (R03181, EC 5.2.1.2). Catalysed by maleylacetoacetate isomerase: gstz1 (141807019).
Step 5: 4-Fumarylacetoacetate <=> Acetoacetate + Fumarate. Acetoacetate + Fumarate <=> 4-Fumarylacetoacetate + H2O (R01364, EC 3.7.1.2). Catalysed by fumarylacetoacetase: fah (141788140).

[Heme biosynthesis, bacteria, glutamyl-tRNA => coproporphyrin III => heme (module M00926, partly present)]
Step 1: L-Glutamyl-tRNA(Glu) <=> (S)-4-Amino-5-oxopentanoate. Reaction R04109.
Step 2: (S)-4-Amino-5-oxopentanoate <=> 5-Aminolevulinate. Reaction R02272.
Step 3: 5-Aminolevulinate <=> Porphobilinogen. Reaction R00036 (alad), as in step 4 of module M00121.
Step 4: Porphobilinogen <=> Hydroxymethylbilane. Reaction R00084 (141798381), as in step 5 of module M00121.
Step 5: Hydroxymethylbilane <=> Uroporphyrinogen III. Reaction R03165.
Step 6: Uroporphyrinogen III <=> Coproporphyrinogen III. Reaction R03197 (urod), as in step 7 of module M00121.
Step 7: Coproporphyrinogen III <=> Coproporphyrin III. Coproporphyrinogen III + 3 Oxygen <=> Coproporphyrin III + 3 Hydrogen peroxide (R04178, EC 1.3.3.15). Catalysed by protoporphyrinogen/coproporphyrinogen III oxidase: ppox.
Step 8: Coproporphyrin III <=> Fe-coproporphyrin III. Fe-coproporphyrin III + 2 H+ <=> Coproporphyrin III + Fe2+ (R11329, EC 4.99.1.9). Catalysed by protoporphyrin/coproporphyrin ferrochelatase: fech.
Step 9: Fe-coproporphyrin III <=> Heme. Reaction R11522.

[C19-Steroid hormone biosynthesis (androgen backdoor pathway), pregnenolone => androsterone => dihydrotestosterone (module M00977, partly present)]
Step 1: Pregnenolone <=> 17alpha-Hydroxypregnenolone. Reaction R03783 (cyp17a1, cyp17a2), as in step 1 of module M00110.
Step 2: 17alpha-Hydroxypregnenolone <=> 17alpha-Hydroxyprogesterone. 17alpha-Hydroxypregnenolone + NAD+ <=> 17alpha-Hydroxyprogesterone + NADH + H+ (R03327, EC 1.1.1.145, 5.3.3.1). Catalysed by 3beta-hydroxy-Delta5-steroid dehydrogenase / steroid Delta-isomerase: hsd3b1.
Step 3: 17alpha-Hydroxyprogesterone <=> 5alpha-Pregnan-17alpha-ol-3,20-dione. 5alpha-Pregnan-17alpha-ol-3,20-dione + NADP+ <=> 17alpha-Hydroxyprogesterone + NADPH + H+ (R13215, EC 1.3.1.22). Catalysed by 3-oxo-5-alpha-steroid 4-dehydrogenase 1: srd5a1.
Step 4: 5alpha-Pregnan-17alpha-ol-3,20-dione <=> 5alpha-Pregnane-3alpha,17alpha-diol-20-one. Reaction R13216 or R13217.
Step 5: 5alpha-Pregnane-3alpha,17alpha-diol-20-one <=> Androsterone. 5alpha-Pregnane-3alpha,17alpha-diol-20-one + [Reduced NADPH---hemoprotein reductase] + Oxygen <=> Androsterone + Acetate + [Oxidized NADPH---hemoprotein reductase] + H2O (R13218, EC 1.14.14.32). Catalysed by steroid 17alpha-monooxygenase / 17alpha-hydroxyprogesterone deacetylase: cyp17a1, cyp17a2.
Step 6: Androsterone <=> Androstan-3alpha,17beta-diol. Reaction R13039 or R13219.
Step 7: Androstan-3alpha,17beta-diol <=> Dihydrotestosterone. Androstan-3alpha,17beta-diol + NAD+ <=> Dihydrotestosterone + NADH + H+ (R04330, EC 1.1.1.-). Catalysed by 11-cis-retinol dehydrogenase / 3alpha-hydroxysteroid dehydrogenase: rdh5 (141794530).

[Guanine ribonucleotide biosynthesis, IMP => GDP,GTP (module M00050, partly present)]
Step 1: IMP <=> Xanthosine 5'-phosphate. Reaction R01130.
Step 2: Xanthosine 5'-phosphate <=> GMP. ATP + Xanthosine 5'-phosphate + Ammonia <=> AMP + Diphosphate + GMP (R01230, EC 6.3.5.2). Catalysed by GMP synthase (glutamine-hydrolysing): gmps (141798194). Alternatively: ATP + Xanthosine 5'-phosphate + L-Glutamine + H2O <=> AMP + Diphosphate + GMP + L-Glutamate (R01231, EC 6.3.5.2). Catalysed by GMP synthase (glutamine-hydrolysing): gmps.
Step 3: GMP <=> GDP. ATP + GMP <=> ADP + GDP (R00332, EC 2.7.4.8). Catalysed by guanylate kinase: guk1b (141789368), guk1a (141804779).
Step 4: GDP <=> GTP. ATP + GDP <=> ADP + GTP (R00330, EC 2.7.4.6). Catalysed by nucleoside-diphosphate kinase: nme2a, nme7, nme6, nme4, 141809679, nme3.

[Inositol phosphate metabolism, Ins(1,3,4,5)P4 => Ins(1,3,4)P3 => myo-inositol (module M00131, partly present)]
Step 1: 1D-myo-Inositol 1,3,4,5-tetrakisphosphate <=> 1D-myo-Inositol 1,3,4-trisphosphate. 1D-myo-Inositol 1,3,4,5-tetrakisphosphate + H2O <=> 1D-myo-Inositol 1,3,4-trisphosphate + Orthophosphate (R03430, EC 3.1.3.56). Catalysed by inositol polyphosphate 5-phosphatase INPP5J/K: inpp5jb (141789807), inpp5kb (141791969), 141797759, inpp5ja (141805623).
Step 2: 1D-myo-Inositol 1,3,4-trisphosphate <=> D-myo-Inositol 3,4-bisphosphate. 1D-myo-Inositol 1,3,4-trisphosphate + H2O <=> D-myo-Inositol 3,4-bisphosphate + Orthophosphate (R03427, EC 3.1.3.57). Catalysed by inositol polyphosphate 1-phosphatase: inpp1 (141788656).
Step 3: D-myo-Inositol 3,4-bisphosphate <=> 1D-myo-Inositol 3-phosphate. D-myo-Inositol 3,4-bisphosphate + H2O <=> 1D-myo-Inositol 3-phosphate + Orthophosphate (R04372, EC 3.1.3.66). Catalysed by inositol polyphosphate-4-phosphatase: 141785779, inpp4b (141802959), inpp4aa (141808577).
Step 4: 1D-myo-Inositol 3-phosphate <=> myo-Inositol. 1D-myo-Inositol 3-phosphate + H2O <=> myo-Inositol + Orthophosphate (R01187, EC 3.1.3.25). Catalysed by myo-inositol-1(or 4)-monophosphatase: 141804818.

[Deoxyribonucleotide biosynthesis, ADP/GDP/CDP/UDP => dATP/dGTP/dCTP/dUTP (module M00053, partly present)]
Step 1: ADP <=> dADP. Reaction R02017.
Step 2: dADP <=> dATP. ATP + dADP <=> ADP + dATP (R01137, EC 2.7.4.6). Catalysed by nucleoside-diphosphate kinase: nme2a, nme7, nme6, nme4, 141809679, nme3.
Step 3: New starting compound: GDP <=> dGDP. Reaction R02019.
Step 4: dGDP <=> dGTP. ATP + dGDP <=> ADP + dGTP (R01857, EC 2.7.4.6). Catalysed by nucleoside-diphosphate kinase: nme2a, nme7, nme6, nme4, 141809679, nme3.
Step 5: New starting compound: CDP <=> dCDP. Reaction R02024.
Step 6: dCDP <=> dCTP. ATP + dCDP <=> ADP + dCTP (R02326, EC 2.7.4.6). Catalysed by nucleoside-diphosphate kinase: nme2a, nme7, nme6, nme4, 141809679, nme3.
Step 7: New starting compound: UDP <=> dUDP. Reaction R02018.
Step 8: dUDP <=> dUTP. Reaction R02331 (nme2a, nme7, nme6, nme4, 141809679, nme3), as in step 2 of module M00938.

[Lipoic acid biosynthesis, plants and bacteria, octanoyl-ACP => dihydrolipoyl-E2/H (module M00881, partly present)]
Step 1: Octanoyl-[acp] <=> [Lipoyl-carrier protein E2]-N6-octanoyl-L-lysine. Octanoyl-[acp] + Lipoyl-carrier protein E2 <=> [Lipoyl-carrier protein E2]-N6-octanoyl-L-lysine + Acyl-carrier protein (R12427, EC 2.3.1.181). Catalysed by lipoyltransferase 1: lipt1.
Step 2: [Lipoyl-carrier protein E2]-N6-octanoyl-L-lysine <=> Enzyme N6-(dihydrolipoyl)lysine. [Lipoyl-carrier protein E2]-N6-octanoyl-L-lysine + [Fe-S] cluster scaffold protein carrying a [4Fe-4S]2+ cluster + 2 S-Adenosyl-L-methionine + 2 Reduced [2Fe-2S] ferredoxin + 8 H+ <=> Enzyme N6-(dihydrolipoyl)lysine + [Fe-S] cluster scaffold protein + 2 Hydrogen sulfide + 4 Fe2+ + 2 L-Methionine + 2 5'-Deoxyadenosine + 2 Oxidized [2Fe-2S] ferredoxin (R12423, EC 2.8.1.8). Catalysed by lipoyl synthase: lias.
Step 3: From the substrate of step 1: Octanoyl-[acp] <=> [Glycine cleavage system H]-N6-octanoyl-L-lysine. Reaction R12428 (lipt2), as in step 1 of module M00883.
Step 4: [Glycine cleavage system H]-N6-octanoyl-L-lysine <=> Dihydrolipoylprotein. Reaction R12424 (lias), as in step 2 of module M00883.

[C21-Steroid hormone biosynthesis, progesterone => corticosterone/aldosterone (module M00108, partly present)]
Step 1: Progesterone <=> 11-Deoxycorticosterone. Progesterone + [Reduced NADPH---hemoprotein reductase] + Oxygen <=> 11-Deoxycorticosterone + [Oxidized NADPH---hemoprotein reductase] + H2O (R02213, EC 1.14.14.16). Catalysed by steroid 21-monooxygenase: cyp21a2.
Step 2: 11-Deoxycorticosterone <=> Corticosterone. 11-Deoxycorticosterone + 2 Reduced ferredoxin + Oxygen + 2 H+ <=> Corticosterone + 2 Oxidized ferredoxin + H2O (R03851, EC 1.14.15.4). Catalysed by steroid 11beta-monooxygenase: cyp11c1.
Step 3: Corticosterone <=> 18-Hydroxycorticosterone. Reaction R03262.
Step 4: 18-Hydroxycorticosterone <=> Aldosterone. Reaction R03263.

[GABA biosynthesis, eukaryotes, putrescine => GABA (module M00135, partly present)]
Step 1: Putrescine <=> N-Acetylputrescine. Reaction R01156.
Step 2: N-Acetylputrescine <=> N4-Acetylaminobutanal. N-Acetylputrescine + H2O + Oxygen <=> N4-Acetylaminobutanal + Ammonia + Hydrogen peroxide (R04025, EC 1.4.3.4). Catalysed by monoamine oxidase: 141805612, maoa (141808564).
Step 3: N4-Acetylaminobutanal <=> 4-Acetamidobutanoate. N4-Acetylaminobutanal + NAD+ + H2O <=> 4-Acetamidobutanoate + NADH + H+ (R05050, EC 1.2.1.3). Catalysed by aldehyde dehydrogenase family 9 member A1: 141788973, aldh9a1b (141804352); aldehyde dehydrogenase family 7 member A1: aldh7a1.
Step 4: 4-Acetamidobutanoate <=> 4-Aminobutanoate. Reaction R01987.

[Propanoyl-CoA metabolism, propanoyl-CoA => succinyl-CoA (module M00741, partly present)]
Step 1: Propanoyl-CoA <=> (S)-Methylmalonyl-CoA. ATP + Propanoyl-CoA + HCO3- <=> ADP + Orthophosphate + (S)-Methylmalonyl-CoA (R01859, EC 6.4.1.3). Catalysed by propionyl-CoA carboxylase alpha subunit: pcca (141795214); propionyl-CoA carboxylase beta subunit: pccb (141806328).
Step 2: (S)-Methylmalonyl-CoA <=> (R)-Methylmalonyl-CoA. Reaction R02765.
Step 3: (R)-Methylmalonyl-CoA <=> Succinyl-CoA (R00833, EC 5.4.99.2). Catalysed by methylmalonyl-CoA mutase: mmut (141801803).

[UDP-GlcA biosynthesis, myo-inositol => GlcA => UDP-GlcA (module M00994, partly present)]
Step 1: myo-Inositol <=> D-Glucuronate. myo-Inositol + Oxygen <=> D-Glucuronate + H2O (R01184, EC 1.13.99.1). Catalysed by inositol oxygenase: miox (141796744).
Step 2: D-Glucuronate <=> D-Glucuronate 1-phosphate. ATP + D-Glucuronate <=> ADP + D-Glucuronate 1-phosphate (R01476, EC 2.7.1.43). Catalysed by glucuronokinase: gkup (141797683).
Step 3: D-Glucuronate 1-phosphate <=> UDP-glucuronate. Reaction R01381.

[Further reactions]
Obtusifoliol <=> 4alpha-Methyl-5alpha-ergosta-8,14,24(28)-trien-3beta-ol. Obtusifoliol + 3 [Reduced NADPH---hemoprotein reductase] + 3 Oxygen <=> 4alpha-Methyl-5alpha-ergosta-8,14,24(28)-trien-3beta-ol + Formate + 3 [Oxidized NADPH---hemoprotein reductase] + 4 H2O (R05731, EC 1.14.14.154). Catalysed by sterol 14alpha-demethylase: cyp51a1.
4alpha-Methyl-5alpha-ergosta-8,14,24(28)-trien-3beta-ol <=> 4alpha-Methylfecosterol. 4alpha-Methyl-5alpha-ergosta-8,14,24(28)-trien-3beta-ol + NADPH + H+ <=> 4alpha-Methylfecosterol + NADP+ (R07483, EC 1.3.1.70). Catalysed by Delta14-sterol reductase: tm7sf2.
4alpha-Methylfecosterol <=> 24-Methylenelophenol (R07484, EC 5.3.3.5). Catalysed by cholestenol Delta-isomerase: ebp.
5-Dehydroavenasterol <=> Isofucosterol (R07487, EC 1.3.1.21). Catalysed by 7-dehydrocholesterol reductase: dhcr7.
Isofucosterol <=> beta-Sitosterol. Isofucosterol + NADPH + H+ <=> beta-Sitosterol + NADP+ (R07488, EC 1.3.1.-). Catalysed by Delta24-sterol reductase: dhcr24.
5-Dehydroepisterol <=> 24-Methylenecholesterol (R07492, EC 1.3.1.21). Catalysed by 7-dehydrocholesterol reductase: dhcr7.
24-Methylenecholesterol <=> Campesterol. 24-Methylenecholesterol + NADPH + H+ <=> Campesterol + NADP+ (R07493, EC 1.3.1.-). Catalysed by Delta24-sterol reductase: dhcr24.
(3S)-Citramalyl-CoA <=> Acetyl-CoA + Pyruvate (R00237, EC 4.1.3.25). Catalysed by (S)-citramalyl-CoA lyase: clybl (141808024).
OPC8-CoA <=> trans-2-Enoyl-OPC8-CoA. OPC8-CoA + FAD <=> trans-2-Enoyl-OPC8-CoA + FADH2 (R07888, EC 1.3.3.6). Catalysed by acyl-CoA oxidase: acox1, 141805751, acox3.
3-Oxo-OPC8-CoA <=> OPC6-CoA. OPC6-CoA + Acetyl-CoA <=> CoA + 3-Oxo-OPC8-CoA (R07891, EC 2.3.1.16). Catalysed by acetyl-CoA acyltransferase 1: acaa1.
OPC6-CoA <=> trans-2-Enoyl-OPC6-CoA. OPC6-CoA + FAD <=> trans-2-Enoyl-OPC6-CoA + FADH2 (R07892, EC 1.3.3.6). Catalysed by acyl-CoA oxidase: acox1, 141805751, acox3.
3-Oxo-OPC6-CoA <=> OPC4-CoA. OPC4-CoA + Acetyl-CoA <=> CoA + 3-Oxo-OPC6-CoA (R07895, EC 2.3.1.16). Catalysed by acetyl-CoA acyltransferase 1: acaa1.
OPC4-CoA <=> trans-2-Enoyl-OPC4-CoA. OPC4-CoA + FAD <=> trans-2-Enoyl-OPC4-CoA + FADH2 (R07896, EC 1.3.3.6). Catalysed by acyl-CoA oxidase: acox1, 141805751, acox3.
3-Oxo-OPC4-CoA <=> (+)-7-Isojasmonic acid CoA. (+)-7-Isojasmonic acid CoA + Acetyl-CoA <=> CoA + 3-Oxo-OPC4-CoA (R07899, EC 2.3.1.16). Catalysed by acetyl-CoA acyltransferase 1: acaa1.
Pyruvate <=> Oxaloacetate. ATP + Pyruvate + HCO3- <=> ADP + Orthophosphate + Oxaloacetate (R00344, EC 6.4.1.1). Catalysed by pyruvate carboxylase: pcxb (141811295).
Citrate <=> Acetyl-CoA. ATP + Citrate + CoA <=> ADP + Orthophosphate + Acetyl-CoA + Oxaloacetate (R00352, EC 2.3.3.8). Catalysed by ATP citrate (pro-S)-lyase: 141785193, aclya (141809513).
2-Oxoglutarate <=> L-Glutamate. L-Glutamate + NADP+ + H2O <=> 2-Oxoglutarate + Ammonia + NADPH + H+ (R00248, EC 1.4.1.3). Catalysed by glutamate dehydrogenase (NAD(P)+): glud1b (141785068), 141794769.
D-Erythrose 4-phosphate + Glycerone phosphate <=> Sedoheptulose 1,7-bisphosphate. Sedoheptulose 1,7-bisphosphate <=> Glycerone phosphate + D-Erythrose 4-phosphate (R01829, EC 4.1.2.13). Catalysed by fructose-bisphosphate aldolase, class I: 141785020, aldocb, aldob, 141797714.
3-Methyl-2-oxobutanoic acid <=> L-Valine. L-Valine + 2-Oxoglutarate <=> 3-Methyl-2-oxobutanoic acid + L-Glutamate (R01214, EC 2.6.1.42). Catalysed by branched-chain amino acid aminotransferase: bcat2, bcat1.
(S)-3-Methyl-2-oxopentanoic acid <=> L-Isoleucine. L-Isoleucine + 2-Oxoglutarate <=> (S)-3-Methyl-2-oxopentanoic acid + L-Glutamate (R02199, EC 2.6.1.42). Catalysed by branched-chain amino acid aminotransferase: bcat2, bcat1.
D-Glycerate <=> 2-Phospho-D-glycerate. D-Glycerate + ATP <=> 2-Phospho-D-glycerate + ADP (R08572, EC 2.7.1.165). Catalysed by glycerate 2-kinase: glyctk (141810145).
alpha-D-Glucose 6-phosphate <=> beta-D-Glucose 6-phosphate (R02739, EC 5.3.1.9). Catalysed by glucose-6-phosphate isomerase: gpib, gpia.
Malonyl-[acp] methyl ester <=> 3-Ketoglutaryl-[acp] methyl ester. Malonyl-[acp] methyl ester + Malonyl-[acyl-carrier protein] <=> 3-Ketoglutaryl-[acp] methyl ester + CO2 + Acyl-carrier protein (R10115, EC 2.3.1.179). Catalysed by 3-oxoacyl-[acyl-carrier-protein] synthase II: oxsm.
Glutaryl-[acp] methyl ester <=> 3-Ketopimeloyl-[acp] methyl ester. Glutaryl-[acp] methyl ester + Malonyl-[acyl-carrier protein] <=> 3-Ketopimeloyl-[acp] methyl ester + CO2 + Acyl-carrier protein (R10119, EC 2.3.1.179). Catalysed by 3-oxoacyl-[acyl-carrier-protein] synthase II: oxsm.
alpha-D-Sedoheptulopyranose 7-phosphate <=> 2-epi-5-epi-Valiolone. alpha-D-Sedoheptulopyranose 7-phosphate <=> 2-epi-5-epi-Valiolone + Orthophosphate (R10937, EC 4.2.3.152). Catalysed by 2-epi-5-epi-valiolone synthase: eevs (141789301).
Dodecanoyl-[acyl-carrier protein] <=> Dodecanoic acid. Dodecanoyl-[acyl-carrier protein] + H2O <=> Acyl-carrier protein + Dodecanoic acid (R04014, EC 3.1.2.21). Catalysed by medium-chain acyl-[acyl-carrier-protein] hydrolase: olah (141803520).
Uridine <=> alpha-D-Ribose 1-phosphate. Uridine + Orthophosphate <=> Uracil + alpha-D-Ribose 1-phosphate (R01876, EC 2.4.2.3). Catalysed by uridine phosphorylase: upp1 (141801274), upp2 (141807971).
Riboflavin <=> FMN. ATP + Riboflavin <=> ADP + FMN (R00549, EC 2.7.1.26). Catalysed by riboflavin kinase: rfk (141791151).
FMN <=> FAD. ATP + FMN <=> Diphosphate + FAD (R00161, EC 2.7.7.2). Catalysed by FAD synthetase: flad1 (141800192).
L-Homocysteine <=> L-Methionine. 5-Methyltetrahydrofolate + L-Homocysteine <=> Tetrahydrofolate + L-Methionine (R00946, EC 2.1.1.13). Catalysed by 5-methyltetrahydrofolate--homocysteine methyltransferase: mtr (141785542).
Cob(II)yrinate a,c diamide <=> Adenosyl cobyrinate a,c diamide. 2 ATP + 2 Cob(II)yrinate a,c diamide + [Reduced NADPH---hemoprotein reductase] <=> 2 Triphosphate + 2 Adenosyl cobyrinate a,c diamide + [Oxidized NADPH---hemoprotein reductase] (R12184, EC 2.5.1.17). Catalysed by cob(I)alamin adenosyltransferase: mmab (141791146).
5-Carboxy-2-pentenoyl-CoA <=> (3S)-3-Hydroxyadipyl-CoA. 5-Carboxy-2-pentenoyl-CoA + H2O <=> (3S)-3-Hydroxyadipyl-CoA (R06942, EC 4.2.1.17). Catalysed by enoyl-CoA hydratase: echs1; enoyl-CoA hydratase / 3-hydroxyacyl-CoA dehydrogenase / 3,2-trans-enoyl-CoA isomerase: ehhadh; enoyl-CoA hydratase / long-chain 3-hydroxyacyl-CoA dehydrogenase: hadhaa, hadhab.
(3S)-3-Hydroxyadipyl-CoA <=> 3-Oxoadipyl-CoA. (3S)-3-Hydroxyadipyl-CoA + NAD+ <=> 3-Oxoadipyl-CoA + NADH + H+ (R06941, EC 1.1.1.35). Catalysed by 3-hydroxyacyl-CoA dehydrogenase: hadh; enoyl-CoA hydratase / 3-hydroxyacyl-CoA dehydrogenase / 3,2-trans-enoyl-CoA isomerase: ehhadh.
Oxaloacetate <=> L-Aspartate. L-Aspartate + 2-Oxoglutarate <=> Oxaloacetate + L-Glutamate (R00355, EC 2.6.1.1). Catalysed by aspartate aminotransferase, cytoplasmic: 141785142, got1l1, got1; aspartate aminotransferase, mitochondrial: got2b.
Glycine <=> 5-Aminolevulinate. Succinyl-CoA + Glycine <=> 5-Aminolevulinate + CoA + CO2 (R00830, EC 2.3.1.37). Catalysed by 5-aminolevulinate synthase: alas1 (141798744), 141799369, alas2 (141799904).
L-Glutamate <=> N-Acetyl-L-glutamate. Acetyl-CoA + L-Glutamate <=> CoA + N-Acetyl-L-glutamate (R00259, EC 2.3.1.1). Catalysed by N-acetylglutamate synthase: nags (141810171).
7,8-Dihydroneopterin 3'-triphosphate <=> 6-Carboxy-5,6,7,8-tetrahydropterin. 7,8-Dihydroneopterin 3'-triphosphate + H2O <=> 6-Carboxy-5,6,7,8-tetrahydropterin + Acetaldehyde + Triphosphate (R09959, EC 4.1.2.50). Catalysed by 6-pyruvoyltetrahydropterin/6-carboxytetrahydropterin synthase: pts.
Acetate <=> Acetyl-CoA. ATP + Acetate + CoA <=> AMP + Diphosphate + Acetyl-CoA (R00235, EC 6.2.1.1). Catalysed by acetyl-CoA synthetase: 141794799, acss2 (141799301), 141801761, acss2l (141804309).
L-Gulonate <=> L-Gulono-1,4-lactone. L-Gulono-1,4-lactone + H2O <=> L-Gulonate (R02933, EC 3.1.1.17). Catalysed by gluconolactonase: rgn (141785876).
Formate + Tetrahydrofolate <=> 10-Formyltetrahydrofolate. Tetrahydrofolate + Formate + ATP <=> ADP + Orthophosphate + 10-Formyltetrahydrofolate (R00943, EC 6.3.4.3). Catalysed by monofunctional C1-tetrahydrofolate synthase, mitochondrial: mthfd1l (141802313).
2-Oxo-3-hydroxy-4-phosphobutanoate <=> O-Phospho-4-hydroxy-L-threonine. O-Phospho-4-hydroxy-L-threonine + 2-Oxoglutarate <=> 2-Oxo-3-hydroxy-4-phosphobutanoate + L-Glutamate (R05085, EC 2.6.1.52). Catalysed by phosphoserine aminotransferase: psat1.
Pyridoxine phosphate <=> Pyridoxal phosphate. Pyridoxine phosphate + Oxygen <=> Hydrogen peroxide + Pyridoxal phosphate (R00278, EC 1.4.3.5). Catalysed by pyridoxamine 5'-phosphate oxidase: pnpo (141784717).
Thiamin monophosphate <=> Thiamine. Thiamin monophosphate + H2O <=> Thiamine + Orthophosphate (R02135, EC 3.1.3.1). Catalysed by alkaline phosphatase: alpi.1, alpi.2, alpl, alp3.
Thiamine <=> Thiamin diphosphate. ATP + Thiamine <=> AMP + Thiamin diphosphate (R00619, EC 2.7.6.2). Catalysed by thiamine pyrophosphokinase: tpk1 (141807739).
L-Tryptophan <=> Tryptamine. L-Tryptophan <=> Tryptamine + CO2 (R00685, EC 4.1.1.105, 4.1.1.28). Catalysed by aromatic-L-amino-acid/L-tryptophan decarboxylase: ddc.
L-Threonine <=> 2-Oxobutanoate. L-Threonine <=> 2-Oxobutanoate + Ammonia (R00996, EC 4.3.1.19). Catalysed by threonine dehydratase: 141795580; L-serine/L-threonine ammonia-lyase: 141790812, sdsl (141806334).
L-Tyrosine <=> Tyramine. L-Tyrosine <=> Tyramine + CO2 (R00736, EC 4.1.1.28). Catalysed by aromatic-L-amino-acid/L-tryptophan decarboxylase: ddc.
(2R)-3-Sulfolactate <=> 3-Sulfopyruvate. (2R)-3-Sulfolactate + NAD+ <=> 3-Sulfopyruvate + NADH + H+ (R07136, EC 1.1.1.37). Catalysed by malate dehydrogenase: mdh1ab, 141809385; malate dehydrogenase: mdh2.
N-Acetylornithine <=> L-Ornithine. N-Acetylornithine + H2O <=> Acetate + L-Ornithine (R00669, EC 3.5.1.14). Catalysed by aminoacylase: 141795949.
L-Aspartate <=> beta-Alanine. L-Aspartate <=> beta-Alanine + CO2 (R00489, EC 4.1.1.15). Catalysed by glutamate decarboxylase: 141804260, gad2, 141808351.
Acetoacetate <=> (R)-3-Hydroxybutanoate. (R)-3-Hydroxybutanoate + NAD+ <=> Acetoacetate + NADH + H+ (R01361, EC 1.1.1.30). Catalysed by 3-hydroxybutyrate dehydrogenase: bdh1 (141807153).
Sarcosine <=> Glycine. Sarcosine + H2O + Oxygen <=> Glycine + Formaldehyde + Hydrogen peroxide (R00610, EC 1.5.3.1). Catalysed by sarcosine oxidase / L-pipecolate oxidase: pipox (141798025).
L-Serine <=> Pyruvate. L-Serine <=> Pyruvate + Ammonia (R00220, EC 4.3.1.17, 4.3.1.19). Catalysed by threonine dehydratase: 141795580; L-serine/L-threonine ammonia-lyase: 141790812, sdsl.
3-Aminopropanal <=> beta-Alanine. 3-Aminopropanal + NAD+ + H2O <=> beta-Alanine + NADH + H+ (R00904, EC 1.2.1.3, 1.2.1.5). Catalysed by aldehyde dehydrogenase (NAD(P)+): aldh3b4 (141791145), aldh3b1 (141809480); aldehyde dehydrogenase family 9 member A1: 141788973, aldh9a1b; aldehyde dehydrogenase family 7 member A1: aldh7a1.
dTDP-glucose <=> dTDP-4-oxo-6-deoxy-D-glucose. dTDP-glucose <=> dTDP-4-oxo-6-deoxy-D-glucose + H2O (R06513, EC 4.2.1.46). Catalysed by dTDP-glucose 4,6-dehydratase: tgds (141786045).
GDP-mannose <=> GDP-4-dehydro-6-deoxy-D-mannose. GDP-mannose <=> GDP-4-dehydro-6-deoxy-D-mannose + H2O (R00888, EC 4.2.1.47). Catalysed by GDPmannose 4,6-dehydratase: gmds (141788987).
N-Acetyl-alpha-D-galactosamine 1-phosphate <=> UDP-N-acetyl-D-galactosamine. UTP + N-Acetyl-alpha-D-galactosamine 1-phosphate <=> Diphosphate + UDP-N-acetyl-D-galactosamine (R10183, EC 2.7.7.83). Catalysed by UDP-N-acetylglucosamine/UDP-N-acetylgalactosamine diphosphorylase: uap1, uap1l1.
Glycerone <=> Glycerone phosphate. ATP + Glycerone <=> ADP + Glycerone phosphate (R01011, EC 2.7.1.29). Catalysed by triose/dihydroxyacetone kinase / FAD-AMP lyase (cyclizing): tkfc (141811175).
(S)-Malate <=> Pyruvate + CO2. (S)-Malate + NADP+ <=> Pyruvate + CO2 + NADPH + H+ (R00216, EC 1.1.1.40). Catalysed by malate dehydrogenase (oxaloacetate-decarboxylating)(NADP+): me1 (141800823), me3 (141808803).
Phenylpyruvate <=> L-Phenylalanine. L-Phenylalanine + 2-Oxoglutarate <=> Phenylpyruvate + L-Glutamate (R00694, EC 2.6.1.1, 2.6.1.5). Catalysed by tyrosine aminotransferase: tat; aspartate aminotransferase, cytoplasmic: 141785142, got1l1, got1; aspartate aminotransferase, mitochondrial: got2b.
Phosphatidylserine <=> Phosphatidylethanolamine. Phosphatidylserine <=> Phosphatidylethanolamine + CO2 (R02055, EC 4.1.1.65). Catalysed by phosphatidylserine decarboxylase: pisd (141804994).
D-Mannose 6-phosphate <=> 3-Deoxy-D-glycero-D-galacto-non-2-ulopyranosonate 9-phosphate. Phosphoenolpyruvate + D-Mannose 6-phosphate + H2O <=> 3-Deoxy-D-glycero-D-galacto-non-2-ulopyranosonate 9-phosphate + Orthophosphate (R11439, EC 2.5.1.132). Catalysed by sialic acid synthase: nansa, 141810802.
3-Deoxy-D-glycero-D-galacto-non-2-ulopyranosonate <=> CMP-3-deoxy-D-glycero-D-galacto-non-2-ulopyranosonate. CTP + 3-Deoxy-D-glycero-D-galacto-non-2-ulopyranosonate <=> Diphosphate + CMP-3-deoxy-D-glycero-D-galacto-non-2-ulopyranosonate (R11441, EC 2.7.7.92). Catalysed by N-acylneuraminate/3-deoxy-D-glycero-D-galacto-nononate cytidylyltransferase: 141784534.
UDP-glucuronate <=> UDP-D-xylose. UDP-glucuronate <=> UDP-D-xylose + CO2 (R01384, EC 4.1.1.35). Catalysed by UDP-glucuronate decarboxylase: uxs1 (141808304).
N-Acetyl-D-glucosamine <=> N-Acetyl-D-glucosamine 6-phosphate. ATP + N-Acetyl-D-glucosamine <=> ADP + N-Acetyl-D-glucosamine 6-phosphate (R01201, EC 2.7.1.59). Catalysed by N-acetylglucosamine kinase: nagk (141784221).
L-Ornithine <=> Putrescine. L-Ornithine <=> Putrescine + CO2 (R00670, EC 4.1.1.17). Catalysed by ornithine decarboxylase: odc1 (141806986), 141809726.
Sphingosine 1-phosphate <=> Ethanolamine phosphate. Sphingosine 1-phosphate <=> Ethanolamine phosphate + Hexadecenal (R06516, EC 4.1.2.27). Catalysed by sphinganine-1-phosphate aldolase: sgpl1 (141795610).
Lc3Cer <=> Paragloboside. UDP-D-galactose + Lc3Cer <=> UDP + Paragloboside (R05977, EC 2.4.1.275, 2.4.1.-). Catalysed by beta-1,4-galactosyltransferase 1: b4galt1l; beta-1,4-galactosyltransferase 2: b4galt2; beta-1,4-galactosyltransferase 3: b4galt3, 141800519; beta-1,4-galactosyltransferase 4: b4galt4 (141792212).
L-Fucose 1-phosphate <=> GDP-L-fucose. GTP + L-Fucose 1-phosphate <=> Diphosphate + GDP-L-fucose (R01951, EC 2.7.7.30). Catalysed by fucose-1-phosphate guanylyltransferase: fpgt (141789558).
Hexadecanoic acid <=> Palmitoyl-CoA. ATP + Hexadecanoic acid + CoA <=> AMP + Palmitoyl-CoA + Diphosphate (R01280, EC 6.2.1.3). Catalysed by long-chain-fatty-acid---CoA ligase: acsl5 (141784941), acsl1a (141785056), acsl2 (141790465), acsl6 (141791430), acsl4a (141793272), 141793615, acsl3a (141797910), acsl3b (141804568); long-chain-fatty-acid---CoA ligase: acsbg2 (141788839), 141790475.
Ubiquinone + NADH + H+ => Ubiquinol + NAD+. Ubiquinone + NADH + H+ + 4 H+ <=> Ubiquinol + NAD+ + 4 H+ (R11945, EC 7.1.1.2). Catalysed by NADH dehydrogenase (ubiquinone) Fe-S protein 1: ndufs1 (141786139), 141808179; NADH dehydrogenase (ubiquinone) Fe-S protein 2: ndufs2 (141811017); NADH dehydrogenase (ubiquinone) Fe-S protein 3: ndufs3 (141788382); NADH dehydrogenase (ubiquinone) Fe-S protein 7: ndufs7 (141788564); NADH dehydrogenase (ubiquinone) Fe-S protein 8: ndufs8b (141793511), ndufs8a (141810091); NADH dehydrogenase (ubiquinone) flavoprotein 1: 141801130, ndufv1 (141802968); NADH dehydrogenase (ubiquinone) flavoprotein 2: ndufv2 (141804821).
Ubiquinone + Succinate <=> Ubiquinol + Fumarate (R13223, EC 1.3.5.1). Catalysed by succinate dehydrogenase (ubiquinone) flavoprotein subunit: sdha; succinate dehydrogenase (ubiquinone) iron-sulfur subunit: sdhb, 141799458.
D-Ribose 5-phosphate <=> 5-Phospho-alpha-D-ribose 1-diphosphate. ATP + D-Ribose 5-phosphate <=> AMP + 5-Phospho-alpha-D-ribose 1-diphosphate (R01049, EC 2.7.6.1). Catalysed by ribose-phosphate pyrophosphokinase: 141786132, prps1b (141793012).
(Glc)3 (GlcNAc)2 (Man)9 (PP-Dol)1 + Protein asparagine <=> Dolichyl diphosphate + (Glc)3 (GlcNAc)2 (Man)9 (Asn)1. Protein asparagine + G00008 <=> Dolichyl diphosphate + G00009 (R05976, EC 2.4.99.18). Catalysed by dolichyl-diphosphooligosaccharide---protein glycosyltransferase subunit 4: ost4 (141801779); dolichyl-diphosphooligosaccharide---protein glycosyltransferase: stt3a (141791545), 141800381, 141802920; dolichyl-diphosphooligosaccharide---protein glycosyltransferase subunit 1 (ribophorin I): rpn1 (141798129); dolichyl-diphosphooligosaccharide---protein glycosyltransferase subunit 2 (ribophorin II): rpn2 (141798322); dolichyl-diphosphooligosaccharide---protein glycosyltransferase subunit DAD1/OST2: dad1 (141804573); dolichyl-diphosphooligosaccharide---protein glycosyltransferase subunit DDOST/WBP1: ddost (141798757).
ADP + Orthophosphate <=> ATP + H2O. ATP + H2O <=> ADP + Orthophosphate (R00086, EC 3.6.1.15, 3.6.1.5). Catalysed by apyrase: entpd1 (141785281), entpd3 (141800243); nucleoside-triphosphatase: ntpcr (141795157).
Malonyl-[acyl-carrier protein] + Hexadecanoyl-[acp] <=> 3-Oxostearoyl-[acp]. Hexadecanoyl-[acp] + Malonyl-[acyl-carrier protein] <=> 3-Oxostearoyl-[acp] + Acyl-carrier protein + CO2 (R07762, EC 2.3.1.179). Catalysed by 3-oxoacyl-[acyl-carrier-protein] synthase II: oxsm.
Octanoyl-[acp] <=> Octanoic acid. Octanoyl-[acp] + H2O <=> Acyl-carrier protein + Octanoic acid (R08157, EC 3.1.2.21). Catalysed by medium-chain acyl-[acyl-carrier-protein] hydrolase: olah.
Decanoyl-[acp] <=> Decanoic acid. Decanoyl-[acp] + H2O <=> Acyl-carrier protein + Decanoic acid (R08158, EC 3.1.2.21). Catalysed by medium-chain acyl-[acyl-carrier-protein] hydrolase: olah.
Tetradecanoyl-[acp] <=> Tetradecanoic acid. Tetradecanoyl-[acp] + H2O <=> Acyl-carrier protein + Tetradecanoic acid (R08159, EC 3.1.2.14). Catalysed by fatty acid synthase, animal type: fasn.
Hexadecanoyl-[acp] <=> Hexadecanoic acid. Hexadecanoyl-[acp] + H2O <=> Acyl-carrier protein + Hexadecanoic acid (R01706, EC 2.3.1.85). Catalysed by fatty acid synthase, animal type: fasn.
